One subsystem of Lactobacillus plantarum strain RI-408 (Tjmoutinho/Lactobacillus), a genome-scale metabolic model of Lactiplantibacillus plantarum: 7 reactions and 8 genes.
The model file names no subsystems; reactions are grouped by the subsystem or pathway that their identifiers have in BiGG, VMH, KEGG or MetaCyc, so a group may be only a fragment of its pathway.

reaction | equation | compartment | EC | gene rule | PMID
L-Tyrosine:2-oxoglutarate aminotransferase | 2-Oxoglutarate + L-Tyrosine <-> L-Glutamate + p-hydroxyphenylpyruvate | cytosol | 2.6.1.1, 2.6.1.5, 2.6.1.57 | (1590_._366_._peg_._1315 or 1590_._366_._peg_._1316 or 1590_._366_._peg_._2012 or 1590_._366_._peg_._2425 or 1590_._366_._peg_._2730 or 1590_._366_._peg_._2732 or 1590_._366_._peg_._916) or 1590_._366_._peg_._1471 | -
rxn03397_c | S-Adenosyl-L-methionine + 2-Octaprenyl-6-methoxy-1,4-benzoquinone -> S-Adenosyl-homocysteine + H+ + 2-Octaprenyl-3-methyl-6-methoxy-1,4-benzoquinone | cytosol | 2.1.1.201 | - | -
2-Octaprenyl-3-methyl-6-methoxy-1,4-benzoquinone ,NADPH2:oxygen oxidoreductase | NADPH + O2 + H+ + 2-Octaprenyl-3-methyl-6-methoxy-1,4-benzoquinone -> H2O + NADP + 2-Octaprenyl-3-methyl-5-hydroxy-6-methoxy-1,4-benzoquinone | cytosol | 1.14.13.- | - | -
3-demethylubiquinone-9 3-o-methyltransferase | S-Adenosyl-L-methionine + 2-Octaprenyl-3-methyl-5-hydroxy-6-methoxy-1,4-benzoquinone -> S-Adenosyl-homocysteine + H+ + Ubiquinone-8 | cytosol | 2.1.1.64 | - | -
S-adenosyl-L-methionine:3-(all-trans-octaprenyl)benzene-1,2-diol 2-O-methyltransferase | S-Adenosyl-L-methionine + 2-Octaprenyl-6-hydroxyphenol -> S-Adenosyl-homocysteine + H+ + 2-Octaprenyl-6-methoxyphenol | cytosol | 2.1.1.222 | - | -
all-trans-octaprenyl-diphosphate:4-hydroxybenzoate 3-octaprenyltransferase | 4-Hydroxybenzoate + Farnesylfarnesylgeraniol -> PPi + H+ + 3-Octaprenyl-4-hydroxybenzoate | cytosol | 2.5.1.-, 2.5.1.39 | - | -
3-octaprenyl-4-hydroxybenzoate carboxy-lyase | H+ + 3-Octaprenyl-4-hydroxybenzoate -> CO2 + 2-Octaprenylphenol | cytosol | 4.1.1.- | - | -

Genes: 1590_._366_._peg_._1315, 1590_._366_._peg_._1316, 1590_._366_._peg_._2012, 1590_._366_._peg_._2425, 1590_._366_._peg_._2730, 1590_._366_._peg_._2732, 1590_._366_._peg_._916, 1590_._366_._peg_._1471

Subsystem: Ubiquinone and other terpenoid-quinone biosynthesis